Riboflavin metabolism in Thermotoga maritima (strain ATCC 43589 / MSB8 / DSM 3109 / JCM 10099)
Subsystem of Path2Models BMID000000142591, a genome-scale metabolic model of Thermotoga maritima (strain ATCC 43589 / MSB8 / DSM 3109 / JCM 10099). It holds 10 reactions and 6 genes.
The model assigns no subsystems; reactions are grouped by the KEGG pathway of their KEGG reaction, so a group may be only a fragment of its pathway. Arrows are two-way because the pipeline did not curate directions.

reaction | equation | compartment | EC | gene rule | PMID
MNXR55426_i: ATP:FMN adenylyltransferase | H(+) + ATP + flavin mononucleotide <=> diphosphate(3-) + FAD | intracellular | 2.7.7.2 | MetaCyc_GC6P_887_MONOMER | -
MNXR2835_i: GTP 7,8-8,9-dihydrolase (diphosphate-forming) | 3 H2O + GTP <=> 2 H(+) + diphosphate(3-) + formate + 2,5-diamino-4-hydroxy-6-(5-phosphonatoribosylamino)pyrimidine(3-) | intracellular | 3.5.4.25 | MetaCyc_GC6P_39_MONOMER or MetaCyc_GC6P_1877_MONOMER | -
MNXR1583_i: 2,5-Diamino-6-hydroxy-4-(5-phosphoribosylamino)-pyrimidine 2-aminohydrolase | H(+) + H2O + 2,5-diamino-4-hydroxy-6-(5-phosphonatoribosylamino)pyrimidine(3-) <=> NH4(+) + 5-amino-6-(5-phospho-D-ribosylamino)uracil | intracellular | 3.5.4.26 | MetaCyc_GC6P_1879_MONOMER | -
MNXR745_i: 5-amino-6-(5-phosphoribitylamino)uracil:NADP+ 1'-oxidoreductase | H(+) + 5-amino-6-(5-phospho-D-ribosylamino)uracil + NADPH <=> 5-amino-6-(5-phospho-D-ribitylamino)uracil + NADP(+) | intracellular | 1.1.1.193 | MetaCyc_GC6P_1879_MONOMER | -
MNXR4352_i: R07280 | 5-amino-6-(D-ribitylamino)uracil + phosphate <=> 5-amino-6-(5-phospho-D-ribitylamino)uracil + H2O | intracellular | 3.1.3.- | - | -
MNXR55201_i: D-ribulose 5-phosphate formate-lyase (L-3,4-dihydroxybutan-2-one 4-phosphate-forming) | H(+) + 1-deoxy-L-glycero-tetrulose 4-phosphate + formate <=> D-ribulose 5-phosphate(2-) | intracellular | 4.1.99.12 | MetaCyc_GC6P_1877_MONOMER | -
MNXR55877_i: ATP:riboflavin 5'-phosphotransferase | H(+) + flavin mononucleotide + ADP <=> riboflavin + ATP | intracellular | 2.7.1.26 | MetaCyc_GC6P_887_MONOMER | -
MNXR4584_i: 6,7-Dimethyl-8-(1-D-ribityl)lumazine:6,7-dimethyl-8-(1-D-ribityl)lumazine 2,3-butanediyltransferase | H(+) + riboflavin + 5-amino-6-(D-ribitylamino)uracil <=> H(+) + 2 6,7-dimethyl-8-(1-D-ribityl)lumazine | intracellular | 2.5.1.9 | MetaCyc_GC6P_1878_MONOMER | -
MNXR55878_i: 5-amino-6-(D-ribitylamino)uracil butanedionetransferase | H(+) + 6,7-dimethyl-8-(1-D-ribityl)lumazine + 2 H2O + phosphate <=> H(+) + 1-deoxy-L-glycero-tetrulose 4-phosphate + 5-amino-6-(D-ribitylamino)uracil | intracellular | 2.5.1.78, 2.5.1.9 | MetaCyc_GC6P_1876_MONOMER | -
MNXR57056_i: GTP 8,9-hydrolase (phosphate-forming) | 3 H2O + GTP <=> 2 H(+) + 2-amino-5-formylamino-6-(1-D-ribosylamino)pyrimidin-4(3H)-one 5'-phosphate + 2 phosphate | intracellular | 3.5.4.29 | MetaCyc_GC6P_39_MONOMER | -

Genes: MetaCyc_GC6P_1877_MONOMER, MetaCyc_GC6P_887_MONOMER, MetaCyc_GC6P_1878_MONOMER, MetaCyc_GC6P_39_MONOMER, MetaCyc_GC6P_1879_MONOMER, MetaCyc_GC6P_1876_MONOMER